Glycerolipid metabolism in Yarrowia lipolytica
Subsystem of Genome-scale model of Yarrowia lipolytica W29 (yhong075-sketch/iyali26_gem), a genome-scale metabolic model of Yarrowia lipolytica. It holds 28 reactions and 37 genes.

- acyl-CoA + glycerol 3-phosphate -> CoA + 1-acyl-sn-glycerol 3-phosphate in the lipid particle. glycerol-3-phosphate/dihydroxyacetone phosphate acyltransferase (EC 2.3.1.15), encoded by YALI1_C00230g [YALI1C00230g].
- H2O + 1,2-diacylglycerol 3-diphosphate -> H+_p+1 + phosphate + phosphatidate in the vacuolar membrane. DGPP phosphatase, encoded by YALI1_B19107g [YALI1B19107g].
- H2O + phosphatidate -> phosphate + diglyceride in the vacuolar membrane. diacylglycerol pyrophosphate phosphatase (EC 3.1.3.4), encoded by YALI1_B19107g [YALI1B19107g].
- H2O + diglyceride -> H+_p+1 + 1-monoglyceride + fatty acid in the mitochondria. DAG lipase, mitochondrion, encoded by YALI1_E37118g [YALI1E37118g].
- phosphatidate + H2O -> phosphate + diglyceride in the endosomal membrane. diacylglycerol pyrophosphate phosphatase (EC 3.1.3.4), encoded by YALI1_D35593g [YALI1D35593g].
- phosphatidylcholine + diglyceride <-> triglyceride + 1-acylglycerophosphocholine in the endosomal membrane. PC diacylglycerol acyltransferase (EC 2.3.1.158), encoded by COBRAProtein908 [YALI1E20049g].
- acyl-CoA + diglyceride -> CoA + triglyceride in the endosomal membrane. diacylglycerol acyltransferase (EC 2.3.1.20), encoded by COBRAProtein927 [YALI1E38810g]. Closed in the default model.
- H2O + phosphatidate -> phosphate + diglyceride in the Golgi membrane. diacylglycerol pyrophosphate phosphatase (EC 3.1.3.4), encoded by YALI1_B19107g [YALI1B19107g]. Closed in the default model.
- H2O + tributyrin -> butyrate + dibutyrin in the extracellular. extracellular tributyrin hydrolysis (EC 3.1.1.3), encoded by LIP2 [YALI1A21372g].
- H2O + dibutyrin -> butyrate + monobutyrate in the extracellular. extracellular dibutyrin hydrolysis (EC 3.1.1.34), encoded by LIP2 [YALI1A21372g].
- H2O + monobutyrate -> glycerol + butyrate in the extracellular. extracellular monobutyrate hydrolysis, encoded by COBRAProtein956 [YALI1D24333g] and COBRAProtein955 [YALI1B12489g].
- NADH + D-glyceraldehyde <-> NAD + glycerol in the cytoplasm. D-Glyceraldehyde:NAD+ oxidoreductase (EC 1.2.1.3), encoded by YALI1_B02194g [YALI1B02194g] or YALI1_C04093g [YALI1C04093g] or COBRAProtein147 [YALI1E00588g] or YALI1_F31215g [YALI1F31215g].
- NADP(+)_C21H28N7O17P3 + glycerol -> H+_p+1 + NADPH + glycerone in the cytoplasm. glycerol dehydrogenase (NADP-dependent) (EC 1.1.1.156), encoded by YALI1_A21000g [YALI1A21000g] or COBRAProtein124 [YALI1A15863g] or YALI1_B09211g [YALI1B09211g] or YALI1_B28394g [YALI1B28394g] or YALI1_C12619g [YALI1C12619g] or YALI1_C18771g [YALI1C18771g] or YALI1_D05111g [YALI1D05111g] or YALI1_E22041g [YALI1E22041g] or YALI1_F10224g [YALI1F10224g] or COBRAProtein136 [YALI1F24773g].
- H+_p+1 + NADPH + D-glyceraldehyde -> NADP(+)_C21H28N7O17P3 + glycerol in the cytoplasm. alcohol dehydrogenase (glycerol, NADP) (EC 1.2.1.3, 1.1.1.2, 1.1.1.21, 1.1.1.372, 1.1.1.72), encoded by YALI1_C353g [YALI1C353g] or YALI1_B20108g [YALI1B20108g] or YALI1_A21000g [YALI1A21000g] or COBRAProtein124 [YALI1A15863g] or YALI1_B09211g [YALI1B09211g] or YALI1_B28394g [YALI1B28394g] or YALI1_C12619g [YALI1C12619g] or YALI1_C18771g [YALI1C18771g] or YALI1_D05111g [YALI1D05111g] or YALI1_E22041g [YALI1E22041g] or YALI1_F10224g [YALI1F10224g] or COBRAProtein136 [YALI1F24773g] or YALI1_D09870g [YALI1D09870g].
- ATP + glycerol -> ADP + glycerol 3-phosphate in the cytoplasm. glycerol kinase (EC 2.7.1.30), encoded by YALI1_F00654g [YALI1F00654g].
- ATP + glycerone -> 2 H+_p+1 + ADP + dihydroxyacetone phosphate in the cytoplasm. dihydroxyacetone kinase (EC 2.7.1.29), encoded by YALI1_F12917g [YALI1F12917g] or YALI1_E24532g [YALI1E24532g].
- ATP + glycerone -> H+_p+1 + ADP + Glyceron phosphate in the cytoplasm. ATP:glycerone phosphotransferase (EC 2.7.1.29), encoded by YALI1_F02508g [YALI1F02508g] or YALI1_F12917g [YALI1F12917g].
- H2O + NAD + D-glyceraldehyde -> H+_p+1 + NADH + D-glycerate in the cytoplasm. D-Glyceraldehyde:NAD+ oxidoreductase (EC 1.2.1.3), encoded by YALI1_B02194g [YALI1B02194g] or YALI1_C04093g [YALI1C04093g] or COBRAProtein147 [YALI1E00588g] or YALI1_F31215g [YALI1F31215g].
- ATP + D-glycerate -> ADP + 3-phosphoglycerate in the cytoplasm. ATP:(R)-glycerate 3-phosphotransferase (EC 2.7.1.31), encoded by COBRAProtein1011 [YALI1A03210g].
- H2O + 0.01 phosphatidate -> phosphate + 0.01 1,2-Diacyl-sn-glycerol in the cytoplasm. diacylglycerol pyrophosphate phosphatase, yeast-specific, encoded by YALI1_D35593g [YALI1D35593g].
- 0.27 palmitoyl-CoA + 0.05 stearoyl-CoA + 0.06 lauroyl-CoA + 0.1 myristoyl-CoA + 0.09 oleoyl-CoA + 0.24 linoleoyl-CoA + 0.01 1,2-Diacyl-sn-glycerol + 0.17 Hexadecenoyl-CoA + 0.02 Decanoyl-CoA -> CoA + 0.01 triglyceride in the cytoplasm. Triacyglycerol synthesis, encoded by COBRAProtein1026 [YALI1D10264g].
- triolein -> glycerol + 3 oleate in the extracellular. triolein hydrolysis, no gene assigned.
- H2O + triglyceride -> H+_p+1 + fatty acid + diglyceride in the lipid particle. triacylglycerol lipase (EC 3.1.1.3, 3.1.1.-), encoded by YALI1_D21511g [YALI1D21511g] or YALI1_F13550g [YALI1F13550g].
- H2O + diglyceride -> H+_p+1 + fatty acid + 1-monoglyceride in the lipid particle. DAG lipase, lipid particle (EC 3.1.1.-), encoded by COBRAProtein924 [YALI1D20257g].
- H2O + 1-monoglyceride -> H+_p+1 + glycerol + fatty acid in the lipid particle. MAG lipase, encoded by YALI1_C20224g [YALI1C20224g].
- acyl-CoA + diglyceride <-> CoA + triglyceride in the lipid particle. diacylglycerol acyltransferase (EC 2.3.1.20), encoded by COBRAProtein927 [YALI1E38810g].
- Acyl-coA + 1,2-Diacyl-sn-glycerol -> CoA + Triacylglycerol in the endoplasmic reticulum. acyl-CoA:1,2-diacyl-sn-glycerol O-acyltransferase (EC 2.3.1.20), encoded by COBRAProtein1026 [YALI1D10264g].
- H2O + Triacylglycerol -> 1,2-Diacyl-sn-glycerol + Hexadecanoic acid in the endoplasmic reticulum. triacylglycerol acylhydrolase (EC 3.1.1.-, 3.1.1.3), encoded by YALI1_D21511g [YALI1D21511g] or COBRAProtein956 [YALI1D24333g] or YALI1_E37118g [YALI1E37118g] or YALI1_F13550g [YALI1F13550g] or COBRAProtein1041 [YALI1F09433g].